A KEGG organism pathway
Organism: Helicobacter pylori Sat464 (Prokaryotes > Bacteria > Campylobacterota > Helicobacter)
Genes are placed on KEGG's reference pathway by orthology. The organism may not use every step.

[Genes]
HPSAT_05840: serine acetyltransferase [K00640; EC 2.3.1.30]

The pathway described above: Exopolysaccharide biosynthesis - Helicobacter pylori Sat464
KEGG pathway hpt00543
Class: Metabolism > Glycan biosynthesis and metabolism
